SRR9205770.asm1 (Gibbons-Lab/2021_microbiome_course_data): Histidine metabolism
Organism: an organism or community that the file does not name
13 reactions and 14 genes.
The model file names no subsystems; reactions are grouped by the subsystem or pathway that their identifiers have in BiGG, VMH, KEGG or MetaCyc, so a group may be only a fragment of its pathway.

1. Phosphoribosylpyrophosphate synthetase (PRPPS), EC 2.7.6.1
   ATP + Alpha-D-Ribose 5-phosphate <=> AMP + H+ + 5-Phospho-alpha-D-ribose 1-diphosphate  (cytosol)
   Genes: k141_105_249

2. ATP phosphoribosyltransferase (ATPPRT), EC 2.4.2.17
   ATP + 5-Phospho-alpha-D-ribose 1-diphosphate => Diphosphate + 1-(5-Phosphoribosyl)-ATP  (cytosol)
   Genes: k141_85_8

3. Phosphoribosyl-ATP pyrophosphatase (PRATPP), EC 3.6.1.31
   H2O + 1-(5-Phosphoribosyl)-ATP => H+ + Diphosphate + 1-(5-Phosphoribosyl)-AMP  (cytosol)
   Genes: k141_44_68 or k141_70_87 or k141_85_7

4. Phosphoribosyl-AMP cyclohydrolase (PRAMPC), EC 3.5.4.19
   H2O + 1-(5-Phosphoribosyl)-AMP => 1-(5-Phosphoribosyl)-5-[(5-phosphoribosylamino)methylideneamino]imidazole-4-carboxamide  (cytosol)
   Genes: k141_44_68 or k141_85_7

5. 1-(5-phosphoribosyl)-5-[(5-phosphoribosylamino)methylideneamino)imidazole-4-carboxamide isomerase (PRMICI), EC 5.3.1.16
   1-(5-Phosphoribosyl)-5-[(5-phosphoribosylamino)methylideneamino]imidazole-4-carboxamide <=> 5-[(5-phospho-1-deoxyribulos-1-ylamino)methylideneamino]-1-(5-phosphoribosyl)imidazole-4-carboxamide  (cytosol)
   Genes: k141_44_66

6. Imidazole-glycerol-3-phosphate synthase (IG3PS), EC 2.4.2.-, 4.1.3.-
   L-Glutamine + 5-[(5-phospho-1-deoxyribulos-1-ylamino)methylideneamino]-1-(5-phosphoribosyl)imidazole-4-carboxamide => 5-Amino-1-(5-Phospho-D-ribosyl)imidazole-4-carboxamide + D-erythro-1-(Imidazol-4-yl)glycerol 3-phosphate + L-Glutamate + H+  (cytosol)
   Genes: k141_44_65 or k141_44_67 or (k141_44_65 and k141_44_67)

7. Imidazoleglycerol-phosphate dehydratase (IGPDH), EC 4.2.1.19
   D-erythro-1-(Imidazol-4-yl)glycerol 3-phosphate => H2O + 3-(Imidazol-4-yl)-2-oxopropyl phosphate  (cytosol)
   Genes: k141_85_5

8. Histidinol-phosphate transaminase (HSTPT), EC 2.6.1.9
   L-Glutamate + 3-(Imidazol-4-yl)-2-oxopropyl phosphate => 2-Oxoglutarate + L-Histidinol phosphate  (cytosol)
   Genes: k141_24_65 or k141_67_309 or k141_85_6

9. Histidinol-phosphatase (HISTP), EC 3.1.3.15
   H2O + L-Histidinol phosphate => L-Histidinol + Phosphate  (cytosol)
   Genes: k141_44_51 or k141_61_12 or k141_85_5

10. Histidinol dehydrogenase, cytosol (HDH), EC 1.1.1.23
   H2O + L-Histidinol + 2 Nicotinamide adenine dinucleotide => 3 H+ + L-Histidine + 2 Nicotinamide adenine dinucleotide - reduced  (cytosol)
   Genes: k141_85_7

11. Histidinol dehydrogenase (HISTD), EC 1.1.1.23
   H2O + L-Histidinol + 2 Nicotinamide adenine dinucleotide => 3 H+ + L-Histidine + 2 Nicotinamide adenine dinucleotide - reduced  (cytosol)
   Genes: k141_85_7

12. Histidinol dehydrogenase step (Histidinal forming) (HISTDa)
   L-Histidinol + Nicotinamide adenine dinucleotide <=> H+ + L-histidinal + Nicotinamide adenine dinucleotide - reduced  (cytosol)
   Genes: k141_85_7

13. Histidinol dehydrogenase (histidine forming) (HISTDb)
   H2O + L-histidinal + Nicotinamide adenine dinucleotide => 2 H+ + L-Histidine + Nicotinamide adenine dinucleotide - reduced  (cytosol)
   Genes: k141_85_7

Genes: k141_85_8, k141_85_7, k141_44_51, k141_61_12, k141_85_5, k141_24_65, k141_67_309, k141_85_6, k141_44_65, k141_44_67, k141_44_68, k141_70_87, k141_44_66, k141_105_249